Cardiolipin Biosynthesis CL(a-13:0/i-16:0/i-16:0/i-17:0)[rac] (PW540473)

Organism: Mus musculus
Category: Metabolic
Propagated by homology from PW455951

Summary
Cardiolipin (CL) is an important component of the inner mitochondrial membrane where it constitutes about 20% of the total lipid composition. It is essential for the optimal function of numerous enzymes that are involved in mitochondrial energy metabolism (Wikipedia). Cardiolipin biosynthesis occurs mainly in the mitochondria, but there also exists an alternative synthesis route for CDP-diacylglycerol that takes place in the endoplasmic reticulum. This second route may supplement this pathway. All membrane-localized enzymes are coloured dark green in the image. First, dihydroxyacetone phosphate (or glycerone phosphate) from glycolysis is used by the cytosolic enzyme glycerol-3-phosphate dehydrogenase [NAD(+)] to synthesize sn-glycerol 3-phosphate. Second, the mitochondrial outer membrane enzyme glycerol-3-phosphate acyltransferase esterifies an acyl-group to the sn-1 position of sn-glycerol 3-phosphate to form 1-acyl-sn-glycerol 3-phosphate (lysophosphatidic acid or LPA). Third, the enzyme 1-acyl-sn-glycerol-3-phosphate acyltransferase converts LPA into phosphatidic acid (PA or 1,2-diacyl-sn-glycerol 3-phosphate) by esterifying an acyl-group to the sn-2 position of the glycerol backbone. PA is then transferred to the inner mitochondrial membrane to continue cardiolipin synthesis. Fourth, magnesium-dependent phosphatidate cytidylyltransferase catalyzes the conversion of PA into CDP-diacylglycerol. Fifth, CDP-diacylglycerol--glycerol-3-phosphate 3-phosphatidyltransferase synthesizes phosphatidylglycerophosphate (PGP). Sixth, phosphatidylglycerophosphatase and protein-tyrosine phosphatase dephosphorylates PGP to form phosphatidylglycerol (PG). Last, cardiolipin synthase catalyzes the synthesis of cardiolipin by transferring a phosphatidyl group from a second CDP-diacylglycerol to PG. It requires a divalent metal cation cofactor.

Reactions among these elements
1. Dihydroxyacetone phosphate + NADH => Glycerol 3-phosphate + NAD; catalyst: Glycerol-3-phosphate dehydrogenase [NAD(+)], cytoplasmic (Gpd1)
2. Anteisotridecanoyl-CoA + Glycerol 3-phosphate => Coenzyme A + LysoPA(a-13:0/0:0); catalyst: Glycerol-3-phosphate acyltransferase
3. LysoPA(a-13:0/0:0) + Isohexadecanoyl-CoA => PA(a-13:0/i-16:0) + Coenzyme A; catalyst: 1-Acyl-sn-glycerol-3-phosphate acyltransferase epsilon
4. Cytidine triphosphate + PA(a-13:0/i-16:0) => Pyrophosphate + CDP-DG(a-13:0/i-16:0); catalyst: Phosphatidate cytidylyltransferase 2
5. CDP-DG(a-13:0/i-16:0) + Glycerol 3-phosphate => PGP(a-13:0/i-16:0) + Cytidine monophosphate; catalyst: CDP-diacylglycerol--glycerol-3-phosphate 3-phosphatidyltransferase, mitochondrial

Proteins
Glycerol-3-phosphate dehydrogenase [NAD(+)], cytoplasmic (Gpd1, P13707); Glycerol-3-phosphate dehydrogenase [NAD(+)], cytoplasmic (Gpd1, Q5DTS5); 1-Acyl-sn-glycerol-3-phosphate acyltransferase epsilon (Agpat5, Q9D1E8); 1-acyl-sn-glycerol-3-phosphate acyltransferase epsilon (Agpat5, Q8CGN6); Phosphatidate cytidylyltransferase 2 (Cds2, Q99L43); Phosphatidate cytidylyltransferase 2 (Cds2, Q6NSU1); CDP-diacylglycerol--glycerol-3-phosphate 3-phosphatidyltransferase, mitochondrial (Pgs1, Q8BHF7); CDP-diacylglycerol--glycerol-3-phosphate 3-phosphatidyltransferase, mitochondrial (Pgs1, Q8R4R7); Phosphatidylglycerophosphatase and protein-tyrosine phosphatase 1 (Ptpmt1, Q66GT5); Phosphatidylglycerophosphatase and protein-tyrosine phosphatase 1 (Ptpmt1, Q9D622); Glycerol-3-phosphate acyltransferase; Cardiolipin synthase

Genes in the diagram
Gpam, Crls1

Metabolites
Anteisotridecanoyl-CoA; CDP-DG(a-13:0/i-16:0); CDP-DG(i-16:0/i-17:0); Coenzyme A; Cytidine monophosphate; Cytidine triphosphate; Dihydroxyacetone phosphate; Glycerol 3-phosphate; Hydrogen Ion; Isohexadecanoyl-CoA; LysoPA(a-13:0/0:0); NAD; NADH; PA(a-13:0/i-16:0); PG(16:0/16:0); PGP(a-13:0/i-16:0); Phosphate; Pyrophosphate; Water